Organism: Rattus norvegicus
Category: Metabolic

Description:
A triglyceride (TG, triacylglycerol, TAG, or triacylglyceride) is an ester derived from glycerol and three fatty acids. Triglycerides are the main constituents of body fat in humans and other animals, as well as vegetable fat. They are also present in the blood to enable the bidirectional transference of adipose fat and blood glucose from the liver, and are a major component of human skin oils (Wikipedia). De novo biosynthesis of triglycerides is also known as the phosphatidic acid pathway, and it is mainly associated with the liver and adipose tissue. All membrane-localized enzymes are coloured dark green in the image. First, dihydroxyacetone phosphate (or glycerone phosphate) from glycolysis is used by the cytosolic enzyme glycerol-3-phosphate dehydrogenase [NAD(+)] to synthesize sn-glycerol 3-phosphate. Second, the mitochondrial outer membrane enzyme glycerol-3-phosphate acyltransferase esterifies an acyl-group to the sn-1 position of sn-glycerol 3-phosphate to form 1-acyl-sn-glycerol 3-phosphate (lysophosphatidic acid or LPA). The next three steps are localized to the endoplasmic reticulum membrane. The enzyme 1-acyl-sn-glycerol-3-phosphate acyltransferase converts LPA into phosphatidic acid (1,2-diacyl-sn-glycerol 3-phosphate) by esterifying an acyl-group to the sn-2 position of the glycerol backbone. Next, magnesium-dependent phosphatidate phosphatase catalyzes the conversion of phosphatidic acid into diacylglycerol. Last, the enzyme diacylglycerol O-acyltransferase synthesizes triacylglycerol from diacylglycerol and a fatty acyl-CoA.

Steps:
1. NADH + Dihydroxyacetone phosphate + Hydrogen Ion => NAD + Glycerol 3-phosphate; catalyst: Glycerol-3-phosphate dehydrogenase [NAD(+)], cytoplasmic (Gpd1l)
2. Decanoyl-CoA + Glycerol 3-phosphate => Coenzyme A + LPA(10:0/0:0); catalyst: Glycerol-3-phosphate acyltransferase 2, mitochondrial (Gpat2)
3. Transport: LPA(10:0/0:0) [Mitochondrial Outer Membrane] => LPA(10:0/0:0) [Endoplasmic Reticulum Membrane]
4. Lauroyl-CoA + LPA(10:0/0:0) => Coenzyme A + PA(10:0/12:0); catalyst: 1-acylglycerol-3-phosphate O-acyltransferase 1
5. PA(10:0/12:0) + Water => DG(10:0/12:0/0:0) + Phosphate; catalyst: Lipin 2
6. Isononadecanoyl-CoA + DG(10:0/12:0/0:0) => Coenzyme A + TG(10:0/12:0/i-19:0); catalyst: Diacylglycerol O-acyltransferase (Dgat1)

Linked pathways:
Glycolysis via Dihydroxyacetone phosphate

Proteins:
Glycerol-3-phosphate dehydrogenase [NAD(+)] (Gpd1l, D3ZAP9); Glycerol-3-phosphate acyltransferase 2, mitochondrial (Gpat2, D3ZI76); 1-acylglycerol-3-phosphate O-acyltransferase 1; Lipin 2; Diacylglycerol O-acyltransferase 1 (Dgat1, Q9ERM3)

Metabolites:
Coenzyme A; DG(10:0/12:0/0:0); Decanoyl-CoA; Dihydroxyacetone phosphate; Glycerol 3-phosphate; Hydrogen Ion; Isononadecanoyl-CoA; LPA(10:0/0:0); Lauroyl-CoA; NAD; NADH; PA(10:0/12:0); Phosphate; TG(10:0/12:0/i-19:0); Water

Pathway: De Novo Triacylglycerol Biosynthesis TG(10:0/12:0/i-19:0) (SMP0104873, PW105914)